1241616.6 (emmamglass/PATHGENN): Porphyrin and chlorophyll metabolism
Organism: Staphylococcus aureus subsp. aureus DSM 20231
23 reactions and 33 genes.
The model file names no subsystems; reactions are grouped by the subsystem or pathway that their identifiers have in BiGG, VMH, KEGG or MetaCyc, so a group may be only a fragment of its pathway.
The model names genes by KEGG entries, such as bpl:BURPS1106A_1037. These are probably homologs, not this organism's own genes.

reaction | equation | compartment | EC | gene rule | PMID
CobT | Dimethylbenzimidazole + Nicotinate ribonucleotide <=> Niacin + H+ + alpha-Ribazole 5'-phosphate | cytosol | 2.4.2.21 | bpl:BURPS1106A_1037 or bpsa:BBU_1201 | -
alpha-ribazole 5-phosphate phosphatase | alpha-Ribazole 5'-phosphate + H2O => alpha-Ribazole + Phosphate | cytosol | 3.1.3.73 | thep:DYI95_010310 or mye:AB431_19055 | -
Hydrogenobyrinic-Acid-A,C-Diamide:Cobalt Cobalt-Ligase (Adp-Forming) | Co2+ + Hydrogenobyrinate diamide + H2O + ATP <=> Cob(II)yrinate diamide + ADP + Phosphate + 5 H+ | cytosol | 6.6.1.2 | mbu:Mbur_0865 or meta:Y590_25770 or mmx:MmarC6_0756 | -
Bilirubin:oxygen oxidoreductase | 2 Bilirubin + O2 => 2 Biliverdin + 2 H2O | cytosol | 1.3.3.5 | pue:FV140_01735 | -
S-Adenosyl-L-Methionine:Cobalt-Precorrin-5B (C1)-Methyltransferase | Cobalt-precorrin 5B + S-Adenosyl-L-methionine <=> Cobalt-precorrin 6 + S-Adenosyl-homocysteine + H+ | cytosol | 2.1.1.195 | fpr:FP2_02770 or pth:PTH_0951 or fpa:FPR_29210 | -
Uroporphyrinogen Methyltransferase | 2 S-Adenosyl-L-methionine + UroporphyrinogenIII <=> Precorrin 2 + 2 S-Adenosyl-homocysteine + H+ | cytosol | 2.1.1.107 | vpn:A21D_01517 or sao:SAOUHSC_02682 | -
S-Adenosyl-L-methionine:uroporphyrin-III C-methyltransferase | NAD + Precorrin 2 <=> NADH + 2 H+ + Sirohydrochlorin | cytosol | 1.3.1.76 | sac:SACOL2638 | -
Anaerobic Cobalt Chelatase | Sirohydrochlorin + Co2+ <=> Cobalt-precorrin 2 + 2 H+ | cytosol | 4.99.1.3 | scar:DWB96_02695 or kal:KALB_1452 | -
Sirohydrochlorin Ferrochelatase | Sirohydrochlorin + Fe2+ <=> Siroheme + 2 H+ | cytosol | 4.99.1.4 | sac:SACOL2638 | -
precorrin-8X methylmutase | Cobalt-precorrin 8 <=> Cobyrinate + H+ | cytosol | 5.4.1.2, 5.4.99.60 | mic:Mic7113_1764 | -
Precorrin 8X 11,12-methylmutase | Precorrin 8 + 3 H+ <=> Hydrogenobyrinate | cytosol | 5.4.1.2, 5.4.99.61 | mic:Mic7113_1764 | -
Ferroxidase, Iron Ii:Oxygen Oxidoreductase | O2 + 4 H+ + 4 Fe2+ <=> 4 fe3 + 2 H2O | cytosol | 1.16.3.1 | boh:AKI39_23105 or bsol:FSW04_14200 | -
(S)-4-Amino-5-oxopentanoate 4,5-aminomutase | L-Glutamate1-semialdehyde <=> 5-Aminolevulinate | cytosol | 5.4.3.8 | sac:SACOL1714 or sac:SACOL1922 | -
5-Aminolevulinate hydro-lyase(adding 5-aminolevulinate and | 2 5-Aminolevulinate => Porphobilinogen + 2 H2O + H+ | cytosol | 4.2.1.24 | sau:SA1492 | -
(4-[2-carboxyethyl]-3-[carboxymethyl]pyrrol-2-yl)methyltransferase (hydrolysing) | H2O + 4 Porphobilinogen => 4 NH3 + Hydroxymethylbilane | cytosol | 2.5.1.61, 4.3.1.8 | sac:SACOL1717 | -
Hydroxymethylbilane hydro-lyase(cyclizing) | Hydroxymethylbilane <=> UroporphyrinogenIII + H2O | cytosol | 4.2.1.75 | ial:IALB_0540 or sam:MW1613 | -
Uroporphyrinogen Iii Decarboxylase | 4 H+ + UroporphyrinogenIII => 4 CO2 + CoproporphyrinogenIII | cytosol | 4.1.1.37 | sau:SA1652 | -
Coproporphyrinogen-Iii:S-Adenosyl-L-Methionine Oxidoreductase(Decarboxylating) | CoproporphyrinogenIII + 2 S-Adenosyl-L-methionine <=> 2 5'-Deoxyadenosine + 2 CO2 + 2 L-Methionine + ProtoporphyrinogenIX | cytosol | 1.3.98.3, 1.3.99.22 | bwh:A9C19_05950 or cbv:U729_50 | -
Protoporphyrinogen Oxidase (Ppox) | 2 ProtoporphyrinogenIX + 3 O2 <=> 6 H2O + 2 Protoporphyrin | cytosol | 1.3.3.4 | sac:SACOL1887 | -
FCLT | Protoporphyrin + Fe2+ <=> Heme + 2 H+ | cytosol | 4.99.1.1 | sau:SA1651 or soo:FBF35_02515 | -
Heme O Biosynthesis | H2O + Heme + Farnesyldiphosphate <=> hemeO + PPi + H+ | cytosol | 2.5.1.- | sah:SaurJH1_1198 | -
RXN-10642 | UroporphyrinogenI + 4 H+ => CoproporphyrinogenI + 4 CO2 | cytosol | 4.1.1.37 | sau:SA1652 | -
adenosylcobyric acid synthase (glutamine-hydrolysing) | Adenosyl cobyrinate diamide + 4 H2O + 4 ATP + 4 L-Glutamine <=> Adenosylcobyric acid + 4 ADP + 4 Phosphate + 4 L-Glutamate + 4 H+ | cytosol | 6.3.5.10 | lmx:LMOSLCC2372_1204 | -

Genes: thep:DYI95_010310, mye:AB431_19055, bpl:BURPS1106A_1037, bpsa:BBU_1201, mbu:Mbur_0865, meta:Y590_25770, mmx:MmarC6_0756, pue:FV140_01735, ial:IALB_0540, sam:MW1613, sau:SA1651, soo:FBF35_02515, fpr:FP2_02770, pth:PTH_0951, fpa:FPR_29210, sac:SACOL1887, sau:SA1492, mic:Mic7113_1764, vpn:A21D_01517, sao:SAOUHSC_02682, boh:AKI39_23105, bsol:FSW04_14200, sac:SACOL1717, sac:SACOL1714, sac:SACOL1922, bwh:A9C19_05950, cbv:U729_50, sau:SA1652, scar:DWB96_02695, kal:KALB_1452, sac:SACOL2638, sah:SaurJH1_1198, lmx:LMOSLCC2372_1204